Organism: Homo sapiens
Category: Metabolite Pathway / Metabolic

Summary
A triglyceride (TG, triacylglycerol, TAG, or triacylglyceride) is an ester derived from glycerol and three fatty acids. Triglycerides are the main constituents of body fat in humans and other animals, as well as vegetable fat. They are also present in the blood to enable the bidirectional transference of adipose fat and blood glucose from the liver, and are a major component of human skin oils. (Wikipedia) De novo biosynthesis of triglycerides is also known as the phosphatidic acid pathway, and it is mainly associated with the liver and adipose tissue. All membrane-localized enzymes are coloured dark green in the image. First, dihydroxyacetone phosphate (or glycerone phosphate) from glycolysis is used by the cytosolic enzyme glycerol-3-phosphate dehydrogenase [NAD(+)] to synthesize sn-glycerol 3-phosphate. Second, the mitochondrial outer membrane enzyme glycerol-3-phosphate acyltransferase esterifies an acyl-group to the sn-1 position of sn-glycerol 3-phosphate to form 1-acyl-sn-glycerol 3-phosphate (lysophosphatidic acid or LPA). The next three steps are localized to the endoplasmic reticulum membrane. The enzyme 1-acyl-sn-glycerol-3-phosphate acyltransferase converts LPA into phosphatidic acid (1,2-diacyl-sn-glycerol 3-phosphate) by esterifying an acyl-group to the sn-2 position of the glycerol backbone. Next, magnesium-dependent phosphatidate phosphatase catalyzes the conversion of phosphatidic acid into diacylglycerol. Last, the enzyme diacylglycerol O-acyltransferase synthesizes triacylglycerol from diacylglycerol and a fatty acyl-CoA.

Proteins
Glycerol-3-phosphate acyltransferase 1, mitochondrial (GPAM, Q9HCL2); Glycerol-3-phosphate dehydrogenase [NAD(+)], cytoplasmic (GPD1, P21695); 1-acyl-sn-glycerol-3-phosphate acyltransferase alpha (AGPAT1, Q99943); Diacylglycerol O-acyltransferase 1 (DGAT1, O75907); Phosphatidate phosphatase LPIN1 (LPIN1, Q14693)

Metabolites
Coenzyme A; DG(15:0/24:1(15Z)/0:0); Dihydroxyacetone phosphate; Eicosadienoyl-CoA; Glycerol 3-phosphate; Hydrogen Ion; LPA(15:0/0:0); NAD; NADH; Nervonoyl-CoA; PA(15:0/24:1(15Z)); Pentadecanoyl-CoA; Phosphate; TG(15:0/24:1(15Z)/20:2(11Z,14Z)); Water

Reactions and transport
1. NADH + Dihydroxyacetone phosphate + Hydrogen Ion => NAD + Glycerol 3-phosphate; catalyst: Glycerol-3-phosphate dehydrogenase [NAD(+)], cytoplasmic (GPD1)
2. Pentadecanoyl-CoA + Glycerol 3-phosphate => Coenzyme A + LPA(15:0/0:0); catalyst: Glycerol-3-phosphate acyltransferase 1, mitochondrial (GPAM)
3. Nervonoyl-CoA + LPA(15:0/0:0) => Coenzyme A + PA(15:0/24:1(15Z)); catalyst: 1-acyl-sn-glycerol-3-phosphate acyltransferase alpha (AGPAT1)
4. Water + PA(15:0/24:1(15Z)) => DG(15:0/24:1(15Z)/0:0) + Phosphate; catalyst: Phosphatidate phosphatase LPIN1 (LPIN1)
5. DG(15:0/24:1(15Z)/0:0) + Eicosadienoyl-CoA => Coenzyme A + TG(15:0/24:1(15Z)/20:2(11Z,14Z)); catalyst: Diacylglycerol O-acyltransferase 1 (DGAT1)

Linked pathways
Glycolysis via Dihydroxyacetone phosphate

References
PMID 18238778, PMID 21873652, PMID 16214399, PMID 8944226, PMID 24549054, PMID 7772607, PMID 14702039, PMID 17974005

Pathway: De Novo Triacylglycerol Biosynthesis TG(15:0/24:1(15Z)/20:2(11Z,14Z)) (SMP0032727, PW033627)